A KEGG organism pathway
Organism: Sulfuricella denitrificans (Prokaryotes > Bacteria > Betaproteobacteria > Sulfuricella) (part 2 of 7)
Derived from the reference map by orthology, which does not show that the pathway is active here.

[Reaction sequence 8]
(6) N-Succinyl-2-L-amino-6-oxoheptanedioate <=> N-Succinyl-LL-2,6-diaminoheptanedioate. N-Succinyl-LL-2,6-diaminoheptanedioate + 2-Oxoglutarate <=> N-Succinyl-2-L-amino-6-oxoheptanedioate + L-Glutamate (R04475, EC 2.6.1.17). Catalysed by acetylornithine/N-succinyldiaminopimelate aminotransferase: SCD_n02184; N-succinyldiaminopimelate aminotransferase: dapC (SCD_n01677).
(7) N-Succinyl-LL-2,6-diaminoheptanedioate <=> LL-2,6-Diaminoheptanedioate. N-Succinyl-LL-2,6-diaminoheptanedioate + H2O <=> Succinate + LL-2,6-Diaminoheptanedioate (R02734, EC 3.5.1.18). Catalysed by succinyl-diaminopimelate desuccinylase: SCD_n01486.
(8) LL-2,6-Diaminoheptanedioate <=> meso-2,6-Diaminoheptanedioate (R02735, EC 5.1.1.7). Catalysed by diaminopimelate epimerase: SCD_n00311.
(9) meso-2,6-Diaminoheptanedioate <=> L-Lysine. meso-2,6-Diaminoheptanedioate <=> L-Lysine + CO2 (R00451, EC 4.1.1.20). Catalysed by diaminopimelate decarboxylase: SCD_n00173.

[Reaction sequence 9]
(1) Malonyl-[acyl-carrier protein] <=> Malonyl-[acp] methyl ester. S-Adenosyl-L-methionine + Malonyl-[acyl-carrier protein] <=> S-Adenosyl-L-homocysteine + Malonyl-[acp] methyl ester (R09543, EC 2.1.1.197). Catalysed by malonyl-CoA O-methyltransferase: SCD_n02663, SCD_n02980.
(2) Malonyl-[acp] methyl ester <=> 3-Ketoglutaryl-[acp] methyl ester. Malonyl-[acp] methyl ester + Malonyl-[acyl-carrier protein] <=> 3-Ketoglutaryl-[acp] methyl ester + CO2 + Acyl-carrier protein (R10115, EC 2.3.1.179, 2.3.1.41). Catalysed by 3-oxoacyl-[acyl-carrier-protein] synthase I: SCD_n02759; 3-oxoacyl-[acyl-carrier-protein] synthase II: fabF.
(3) 3-Ketoglutaryl-[acp] methyl ester <=> 3-Hydroxyglutaryl-[acp] methyl ester. 3-Ketoglutaryl-[acp] methyl ester + NADPH + H+ <=> 3-Hydroxyglutaryl-[acp] methyl ester + NADP+ (R10116, EC 1.1.1.100). Catalysed by 3-oxoacyl-[acyl-carrier protein] reductase: fabG, SCD_n02756.
(4) 3-Hydroxyglutaryl-[acp] methyl ester <=> Enoylglutaryl-[acp] methyl ester. 3-Hydroxyglutaryl-[acp] methyl ester <=> Enoylglutaryl-[acp] methyl ester + H2O (R10117, EC 4.2.1.59). Catalysed by 3-hydroxyacyl-[acyl-carrier-protein] dehydratase: SCD_n01624, SCD_n02765.
(5) Enoylglutaryl-[acp] methyl ester <=> Glutaryl-[acp] methyl ester. Enoylglutaryl-[acp] methyl ester + NADPH + H+ <=> Glutaryl-[acp] methyl ester + NADP+ (R10118, EC 1.3.1.10). Catalysed by enoyl-[acyl-carrier protein] reductase I: SCD_n01159.
(6) Glutaryl-[acp] methyl ester <=> 3-Ketopimeloyl-[acp] methyl ester. Glutaryl-[acp] methyl ester + Malonyl-[acyl-carrier protein] <=> 3-Ketopimeloyl-[acp] methyl ester + CO2 + Acyl-carrier protein (R10119, EC 2.3.1.179, 2.3.1.41). Catalysed by 3-oxoacyl-[acyl-carrier-protein] synthase I: SCD_n02759; 3-oxoacyl-[acyl-carrier-protein] synthase II: fabF.
(7) 3-Ketopimeloyl-[acp] methyl ester <=> 3-Hydroxypimeloyl-[acp] methyl ester. 3-Ketopimeloyl-[acp] methyl ester + NADPH + H+ <=> 3-Hydroxypimeloyl-[acp] methyl ester + NADP+ (R10120, EC 1.1.1.100). Catalysed by 3-oxoacyl-[acyl-carrier protein] reductase: fabG, SCD_n02756.
(8) 3-Hydroxypimeloyl-[acp] methyl ester <=> Enoylpimeloyl-[acp] methyl ester. 3-Hydroxypimeloyl-[acp] methyl ester <=> Enoylpimeloyl-[acp] methyl ester + H2O (R10121, EC 4.2.1.59). Catalysed by 3-hydroxyacyl-[acyl-carrier-protein] dehydratase: SCD_n01624, SCD_n02765.
(9) Enoylpimeloyl-[acp] methyl ester <=> Pimeloyl-[acyl-carrier protein] methyl ester. Enoylpimeloyl-[acp] methyl ester + NADPH + H+ <=> Pimeloyl-[acyl-carrier protein] methyl ester + NADP+ (R10122, EC 1.3.1.10). Catalysed by enoyl-[acyl-carrier protein] reductase I: SCD_n01159.
(10) Pimeloyl-[acyl-carrier protein] methyl ester <=> Pimeloyl-[acyl-carrier protein]. Pimeloyl-[acyl-carrier protein] methyl ester + H2O <=> Pimeloyl-[acyl-carrier protein] + Methanol (R09725, EC 3.1.1.85). Catalysed by pimeloyl-[acyl-carrier protein] methyl ester esterase: SCD_n02664.

[Reaction sequence 10 (genes listed for only part of it)]
(1) 5-Phospho-alpha-D-ribose 1-diphosphate <=> 1-(5-Phospho-D-ribosyl)-ATP. 1-(5-Phospho-D-ribosyl)-ATP + Diphosphate <=> ATP + 5-Phospho-alpha-D-ribose 1-diphosphate (R01071, EC 2.4.2.17). Catalysed by ATP phosphoribosyltransferase: hisG (SCD_n00585); ATP phosphoribosyltransferase regulatory subunit: SCD_n01797.
(2) 1-(5-Phospho-D-ribosyl)-ATP <=> Phosphoribosyl-AMP. 1-(5-Phospho-D-ribosyl)-ATP + H2O <=> Phosphoribosyl-AMP + Diphosphate (R04035, EC 3.6.1.31). Catalysed by phosphoribosyl-ATP pyrophosphohydrolase: SCD_n00593.
(3) Phosphoribosyl-AMP <=> 5-(5-Phospho-D-ribosylaminoformimino)-1-(5-phosphoribosyl)-imidazole-4-carboxamide. Phosphoribosyl-AMP + H2O <=> 5-(5-Phospho-D-ribosylaminoformimino)-1-(5-phosphoribosyl)-imidazole-4-carboxamide (R04037, EC 3.5.4.19). Catalysed by phosphoribosyl-AMP cyclohydrolase: hisI (SCD_n00592).
(4) 5-(5-Phospho-D-ribosylaminoformimino)-1-(5-phosphoribosyl)-imidazole-4-carboxamide <=> N-(5'-Phospho-D-1'-ribulosylformimino)-5-amino-1-(5''-phospho-D-ribosyl)-4-imidazolecarboxamide (R04640, EC 5.3.1.16). Catalysed by phosphoribosylformimino-5-aminoimidazole carboxamide ribotide isomerase: hisA (SCD_n00590).
(5) N-(5'-Phospho-D-1'-ribulosylformimino)-5-amino-1-(5''-phospho-D-ribosyl)-4-imidazolecarboxamide <=> D-erythro-1-(Imidazol-4-yl)glycerol 3-phosphate. N-(5'-Phospho-D-1'-ribulosylformimino)-5-amino-1-(5''-phospho-D-ribosyl)-4-imidazolecarboxamide + L-Glutamine <=> D-erythro-1-(Imidazol-4-yl)glycerol 3-phosphate + 1-(5'-Phosphoribosyl)-5-amino-4-imidazolecarboxamide + L-Glutamate (R04558, EC 4.3.2.10). Catalysed by imidazole glycerol-phosphate synthase subunit HisF: hisF (SCD_n00591); imidazole glycerol-phosphate synthase subunit HisH: SCD_n00589.
(6) D-erythro-1-(Imidazol-4-yl)glycerol 3-phosphate <=> 3-(Imidazol-4-yl)-2-oxopropyl phosphate. D-erythro-1-(Imidazol-4-yl)glycerol 3-phosphate <=> 3-(Imidazol-4-yl)-2-oxopropyl phosphate + H2O (R03457, EC 4.2.1.19). Catalysed by imidazoleglycerol-phosphate dehydratase: hisB (SCD_n00588).
(7) 3-(Imidazol-4-yl)-2-oxopropyl phosphate <=> L-Histidinol phosphate. L-Histidinol phosphate + 2-Oxoglutarate <=> 3-(Imidazol-4-yl)-2-oxopropyl phosphate + L-Glutamate (R03243, EC 2.6.1.9). Catalysed by histidinol-phosphate aminotransferase: hisC (SCD_n00587), SCD_n01029.
(8) L-Histidinol phosphate <=> L-Histidinol. Reaction R03013. No gene is listed for this step.
(9) L-Histidinol <=> L-Histidinal. L-Histidinol + NAD+ <=> L-Histidinal + NADH + H+ (R03012, EC 1.1.1.23). Catalysed by histidinol dehydrogenase: hisD (SCD_n00586).
(10) L-Histidinal <=> L-Histidine. L-Histidinal + H2O + NAD+ <=> L-Histidine + NADH + H+ (R01163, EC 1.1.1.23). Catalysed by histidinol dehydrogenase: hisD.

[Reaction sequence 11 (genes listed for only part of it)]
(1) L-Aspartate <=> 4-Phospho-L-aspartate. Reaction R00480 (SCD_n01062), as in step 1 of reaction sequence 8.
(2) 4-Phospho-L-aspartate <=> L-Aspartate 4-semialdehyde. Reaction R02291 (SCD_n00876), as in step 2 of reaction sequence 8.
(3) L-Aspartate 4-semialdehyde <=> L-Homoserine. L-Homoserine + NAD+ <=> L-Aspartate 4-semialdehyde + NADH + H+ (R01773, EC 1.1.1.3). Catalysed by homoserine dehydrogenase: SCD_n01128. Alternatively: L-Homoserine + NADP+ <=> L-Aspartate 4-semialdehyde + NADPH + H+ (R01775, EC 1.1.1.3). Catalysed by homoserine dehydrogenase: SCD_n01128.
(4) L-Homoserine <=> O-Succinyl-L-homoserine. Succinyl-CoA + L-Homoserine <=> CoA + O-Succinyl-L-homoserine (R01777, EC 2.3.1.46). Catalysed by homoserine O-acetyltransferase/O-succinyltransferase: metX (SCD_n00086).
(5) O-Succinyl-L-homoserine <=> L-Cystathionine. O-Succinyl-L-homoserine + L-Cysteine <=> L-Cystathionine + Succinate (R03260, EC 2.5.1.48). Catalysed by cystathionine gamma-synthase: SCD_n00147.
(6) From the product of step 3: L-Homoserine <=> O-Phospho-L-homoserine. ATP + L-Homoserine <=> ADP + O-Phospho-L-homoserine (R01771, EC 2.7.1.39). Catalysed by phosphoserine / homoserine phosphotransferase: SCD_n02145; homoserine kinase type II: SCD_n00047.
(7) O-Phospho-L-homoserine <=> L-Cystathionine. Reaction R13363. No gene is listed for this step.
(8) L-Cystathionine <=> L-Homocysteine. L-Cystathionine + H2O <=> L-Homocysteine + Ammonia + Pyruvate (R01286, EC 4.4.1.13). Catalysed by cysteine-S-conjugate beta-lyase: SCD_n00338.
(9) L-Homocysteine <=> L-Methionine. 5-Methyltetrahydrofolate + L-Homocysteine <=> Tetrahydrofolate + L-Methionine (R00946, EC 2.1.1.13). Catalysed by 5-methyltetrahydrofolate--homocysteine methyltransferase: SCD_n00223.

[Reaction sequence 12]
(1) ADP <=> dADP. dADP + Thioredoxin disulfide + H2O <=> Thioredoxin + ADP (R02017, EC 1.17.4.1). Catalysed by ribonucleoside-diphosphate reductase alpha chain: SCD_n01242, nrdA (SCD_n02088); ribonucleoside-diphosphate reductase beta chain: SCD_n02087.
(2) dADP <=> dATP. ATP + dADP <=> ADP + dATP (R01137, EC 2.7.4.6). Catalysed by nucleoside-diphosphate kinase: ndk (SCD_n01813).
(3) New starting compound: GDP <=> dGDP. dGDP + Thioredoxin disulfide + H2O <=> GDP + Thioredoxin (R02019, EC 1.17.4.1). Catalysed by ribonucleoside-diphosphate reductase alpha chain: SCD_n01242, nrdA; ribonucleoside-diphosphate reductase beta chain: SCD_n02087.
(4) dGDP <=> dGTP. ATP + dGDP <=> ADP + dGTP (R01857, EC 2.7.4.6). Catalysed by nucleoside-diphosphate kinase: ndk.
(5) New starting compound: CDP <=> dCDP. dCDP + Thioredoxin disulfide + H2O <=> Thioredoxin + CDP (R02024, EC 1.17.4.1). Catalysed by ribonucleoside-diphosphate reductase alpha chain: SCD_n01242, nrdA; ribonucleoside-diphosphate reductase beta chain: SCD_n02087.
(6) dCDP <=> dCTP. ATP + dCDP <=> ADP + dCTP (R02326, EC 2.7.4.6). Catalysed by nucleoside-diphosphate kinase: ndk.
(7) New starting compound: UDP <=> dUDP. dUDP + Thioredoxin disulfide + H2O <=> Thioredoxin + UDP (R02018, EC 1.17.4.1). Catalysed by ribonucleoside-diphosphate reductase alpha chain: SCD_n01242, nrdA; ribonucleoside-diphosphate reductase beta chain: SCD_n02087.
(8) dUDP <=> dUTP. ATP + dUDP <=> ADP + dUTP (R02331, EC 2.7.4.6). Catalysed by nucleoside-diphosphate kinase: ndk.

[Reaction sequence 13]
(1) L-Glutamyl-tRNA(Glu) <=> (S)-4-Amino-5-oxopentanoate. Reaction R04109 (hemA), as in step 2 of reaction sequence 6.
(2) (S)-4-Amino-5-oxopentanoate <=> 5-Aminolevulinate. Reaction R02272 (hemL), as in step 3 of reaction sequence 6.
(3) 5-Aminolevulinate <=> Porphobilinogen. Reaction R00036 (hemB), as in step 4 of reaction sequence 6.
(4) Porphobilinogen <=> Hydroxymethylbilane. Reaction R00084 (SCD_n02798), as in step 5 of reaction sequence 6.
(5) Hydroxymethylbilane <=> Uroporphyrinogen III. Reaction R03165 (SCD_n02797), as in step 6 of reaction sequence 6.
(6) Uroporphyrinogen III <=> Precorrin 2. 2 S-Adenosyl-L-methionine + Uroporphyrinogen III <=> 2 S-Adenosyl-L-homocysteine + Precorrin 2 (R03194, EC 2.1.1.107). Catalysed by uroporphyrin-III C-methyltransferase / precorrin-2 dehydrogenase / sirohydrochlorin ferrochelatase: SCD_n00341; uroporphyrin-III C-methyltransferase: SCD_n02796.
(7) Precorrin 2 <=> Sirohydrochlorin. Precorrin 2 + NAD+ <=> Sirohydrochlorin + NADH + H+ (R03947, EC 1.3.1.76). Catalysed by uroporphyrin-III C-methyltransferase / precorrin-2 dehydrogenase / sirohydrochlorin ferrochelatase: SCD_n00341.
(8) Sirohydrochlorin <=> Siroheme. Siroheme + 2 H+ <=> Fe2+ + Sirohydrochlorin (R02864, EC 4.99.1.4). Catalysed by uroporphyrin-III C-methyltransferase / precorrin-2 dehydrogenase / sirohydrochlorin ferrochelatase: SCD_n00341.

[Reaction sequence 14]
(1) Chorismate <=> 4-Hydroxybenzoate. 4-Hydroxybenzoate + Pyruvate <=> Chorismate (R01302, EC 4.1.3.40). Catalysed by chorismate lyase: SCD_n00507; chorismate lyase / 3-hydroxybenzoate synthase: SCD_n02752.
(2) 4-Hydroxybenzoate + all-trans-Polyprenyl diphosphate <=> 4-Hydroxy-3-polyprenylbenzoate. all-trans-Polyprenyl diphosphate + 4-Hydroxybenzoate <=> 4-Hydroxy-3-polyprenylbenzoate + Diphosphate (R05000, EC 2.5.1.39). Catalysed by 4-hydroxybenzoate polyprenyltransferase: ubiA (SCD_n00506).
(3) 4-Hydroxy-3-polyprenylbenzoate <=> 2-Polyprenylphenol. 2-Polyprenylphenol + CO2 <=> 4-Hydroxy-3-polyprenylbenzoate (R04985, EC 4.1.1.98). Catalysed by 4-hydroxy-3-polyprenylbenzoate decarboxylase: SCD_n00501; flavin prenyltransferase: SCD_n00549.
(4) 2-Polyprenylphenol <=> 2-Polyprenyl-6-hydroxyphenol. 2-Polyprenylphenol + Prephenate + Acceptor <=> 2-Polyprenyl-6-hydroxyphenol + Phenylpyruvate + CO2 + Reduced acceptor (R13439, EC 1.97.1.15). Catalysed by 2-(all-trans-polyprenyl)phenol 6-hydroxylase (prephenate) UbiU: yhbU (SCD_n00431); 2-(all-trans-polyprenyl)phenol 6-hydroxylase (prephenate) UbiV: SCD_n00430.
(5) 2-Polyprenyl-6-hydroxyphenol <=> 2-Polyprenyl-6-methoxyphenol. 2-Polyprenyl-6-hydroxyphenol + S-Adenosyl-L-methionine <=> 2-Polyprenyl-6-methoxyphenol + S-Adenosyl-L-homocysteine (R08769, EC 2.1.1.222). Catalysed by 2-polyprenyl-6-hydroxyphenyl methylase / 3-demethylubiquinone-9 3-methyltransferase: SCD_n01023.
(6) 2-Polyprenyl-6-methoxyphenol <=> 2-Methoxy-6-all-trans-polyprenyl-1,4-benzoquinol. 2-Polyprenyl-6-methoxyphenol + Prephenate + Acceptor <=> 2-Methoxy-6-all-trans-polyprenyl-1,4-benzoquinol + Phenylpyruvate + CO2 + Reduced acceptor (R13440, EC 1.97.1.15). Catalysed by 2-(all-trans-polyprenyl)phenol 6-hydroxylase (prephenate) UbiU: yhbU; 2-(all-trans-polyprenyl)phenol 6-hydroxylase (prephenate) UbiV: SCD_n00430.
(7) 2-Methoxy-6-all-trans-polyprenyl-1,4-benzoquinol <=> 5-Methoxy-2-methyl-3-(all-trans-polyprenyl)benzene-1,4-diol. S-Adenosyl-L-methionine + 2-Methoxy-6-all-trans-polyprenyl-1,4-benzoquinol <=> S-Adenosyl-L-homocysteine + 5-Methoxy-2-methyl-3-(all-trans-polyprenyl)benzene-1,4-diol (R09737, EC 2.1.1.201). Catalysed by demethylmenaquinone methyltransferase / 2-methoxy-6-polyprenyl-1,4-benzoquinol methylase: SCD_n00284, ubiE (SCD_n00359).
(8) 5-Methoxy-2-methyl-3-(all-trans-polyprenyl)benzene-1,4-diol <=> 3-Demethylubiquinol. 5-Methoxy-2-methyl-3-(all-trans-polyprenyl)benzene-1,4-diol + Prephenate + Acceptor <=> 3-Demethylubiquinol + Phenylpyruvate + CO2 + Reduced acceptor (R13441, EC 1.97.1.15). Catalysed by 2-(all-trans-polyprenyl)phenol 6-hydroxylase (prephenate) UbiU: yhbU; 2-(all-trans-polyprenyl)phenol 6-hydroxylase (prephenate) UbiV: SCD_n00430.
(9) 3-Demethylubiquinol <=> Ubiquinol. S-Adenosyl-L-methionine + 3-Demethylubiquinol <=> S-Adenosyl-L-homocysteine + Ubiquinol (R12657, EC 2.1.1.64). Catalysed by 2-polyprenyl-6-hydroxyphenyl methylase / 3-demethylubiquinone-9 3-methyltransferase: SCD_n01023.

[Reaction sequence 15]
(1) GTP <=> Formamidopyrimidine nucleoside triphosphate. Reaction R00428 (folE, SCD_n02193), as in step 1 of reaction sequence 2.
(2) Formamidopyrimidine nucleoside triphosphate <=> 2,5-Diaminopyrimidine nucleoside triphosphate. Reaction R05046 (folE, SCD_n02193), as in step 2 of reaction sequence 2.
(3) 2,5-Diaminopyrimidine nucleoside triphosphate <=> 2,5-Diamino-6-(5'-triphosphoryl-3',4'-trihydroxy-2'-oxopentyl)-amino-4-oxopyrimidine. Reaction R05048 (folE, SCD_n02193), as in step 3 of reaction sequence 2.
(4) 2,5-Diamino-6-(5'-triphosphoryl-3',4'-trihydroxy-2'-oxopentyl)-amino-4-oxopyrimidine <=> 7,8-Dihydroneopterin 3'-triphosphate. Reaction R04639 (folE, SCD_n02193), as in step 4 of reaction sequence 2.
(5) 7,8-Dihydroneopterin 3'-triphosphate <=> 6-Carboxy-5,6,7,8-tetrahydropterin. 7,8-Dihydroneopterin 3'-triphosphate + H2O <=> 6-Carboxy-5,6,7,8-tetrahydropterin + Acetaldehyde + Triphosphate (R09959, EC 4.1.2.50). Catalysed by 6-pyruvoyltetrahydropterin/6-carboxytetrahydropterin synthase: SCD_n01059.
(6) 6-Carboxy-5,6,7,8-tetrahydropterin <=> 7-Carboxy-7-carbaguanine. 6-Carboxy-5,6,7,8-tetrahydropterin <=> 7-Carboxy-7-carbaguanine + Ammonia (R10002, EC 4.3.99.3). Catalysed by 7-carboxy-7-deazaguanine synthase: SCD_n00679.
(7) 7-Carboxy-7-carbaguanine <=> 7-Cyano-7-carbaguanine. 2 ATP + Ammonia + 7-Carboxy-7-carbaguanine <=> 2 AMP + 2 Diphosphate + 7-Cyano-7-carbaguanine (R09978, EC 6.3.4.20). Catalysed by 7-cyano-7-deazaguanine synthase: SCD_n00782.
(8) 7-Cyano-7-carbaguanine <=> 7-Aminomethyl-7-carbaguanine. 7-Aminomethyl-7-carbaguanine + 2 NADP+ <=> 7-Cyano-7-carbaguanine + 2 NADPH + 2 H+ (R07605, EC 1.7.1.13). Catalysed by 7-cyano-7-deazaguanine reductase: SCD_n01671.

[Reaction sequence 16]
(1) Phosphoenolpyruvate + D-Erythrose 4-phosphate <=> 2-Dehydro-3-deoxy-D-arabino-heptonate 7-phosphate. Phosphoenolpyruvate + D-Erythrose 4-phosphate + H2O <=> 2-Dehydro-3-deoxy-D-arabino-heptonate 7-phosphate + Orthophosphate (R01826, EC 2.5.1.54). Catalysed by 3-deoxy-7-phosphoheptulonate synthase: SCD_n00892, SCD_n01030.
(2) 2-Dehydro-3-deoxy-D-arabino-heptonate 7-phosphate <=> 3-Dehydroquinate. 2-Dehydro-3-deoxy-D-arabino-heptonate 7-phosphate <=> 3-Dehydroquinate + Orthophosphate (R03083, EC 4.2.3.4). Catalysed by 3-dehydroquinate synthase: aroB (SCD_n02947).
(3) 3-Dehydroquinate <=> 3-Dehydroshikimate. 3-Dehydroquinate <=> 3-Dehydroshikimate + H2O (R03084, EC 4.2.1.10). Catalysed by 3-dehydroquinate dehydratase II: aroQ (SCD_n02787).
(4) 3-Dehydroshikimate <=> Shikimate. Shikimate + NADP+ <=> 3-Dehydroshikimate + NADPH + H+ (R02413, EC 1.1.1.25). Catalysed by shikimate dehydrogenase: SCD_n00192.
(5) Shikimate <=> Shikimate 3-phosphate. ATP + Shikimate <=> ADP + Shikimate 3-phosphate (R02412, EC 2.7.1.71). Catalysed by shikimate kinase: aroK (SCD_n02946).
(6) Shikimate 3-phosphate <=> 5-O-(1-Carboxyvinyl)-3-phosphoshikimate. Phosphoenolpyruvate + Shikimate 3-phosphate <=> Orthophosphate + 5-O-(1-Carboxyvinyl)-3-phosphoshikimate (R03460, EC 2.5.1.19). Catalysed by 3-phosphoshikimate 1-carboxyvinyltransferase: SCD_n01032.
(7) 5-O-(1-Carboxyvinyl)-3-phosphoshikimate <=> Chorismate. 5-O-(1-Carboxyvinyl)-3-phosphoshikimate <=> Chorismate + Orthophosphate (R01714, EC 4.2.3.5). Catalysed by chorismate synthase: aroC (SCD_n00862).

[Reaction sequence 17]
(1) Oxaloacetate + Acetyl-CoA <=> Citrate. Citrate + CoA <=> Acetyl-CoA + H2O + Oxaloacetate (R00351, EC 2.3.3.1, 2.3.3.5). Catalysed by citrate synthase: gltA (SCD_n01499); 2-methylcitrate synthase: SCD_n01490.
(2) Citrate <=> Isocitrate. Citrate <=> cis-Aconitate + H2O (R01325, EC 4.2.1.3). Catalysed by aconitate hydratase 2 / 2-methylisocitrate dehydratase: SCD_n00787. Then: Isocitrate <=> cis-Aconitate + H2O (R01900, EC 4.2.1.3). Catalysed by aconitate hydratase 2 / 2-methylisocitrate dehydratase: SCD_n00787. Alternatively: Citrate <=> Isocitrate (R01324, EC 4.2.1.3). Catalysed by aconitate hydratase 2 / 2-methylisocitrate dehydratase: SCD_n00787.
(3) Isocitrate <=> 2-Oxoglutarate. Isocitrate + NADP+ <=> Oxalosuccinate + NADPH + H+ (R01899, EC 1.1.1.42). Catalysed by isocitrate dehydrogenase: icd (SCD_n00688). Then: Oxalosuccinate <=> 2-Oxoglutarate + CO2 (R00268, EC 1.1.1.42). Catalysed by isocitrate dehydrogenase: icd. Alternatively: Isocitrate + NADP+ <=> 2-Oxoglutarate + CO2 + NADPH + H+ (R00267, EC 1.1.1.42). Catalysed by isocitrate dehydrogenase: icd.

[Reaction sequence 18]
(1) D-Fructose 6-phosphate <=> D-Glucosamine 6-phosphate. L-Glutamine + D-Fructose 6-phosphate <=> L-Glutamate + D-Glucosamine 6-phosphate (R00768, EC 2.6.1.16). Catalysed by glutamine---fructose-6-phosphate transaminase (isomerizing): glmS (SCD_n03017).
(2) D-Glucosamine 6-phosphate <=> alpha-D-Glucosamine 1-phosphate. alpha-D-Glucosamine 1-phosphate <=> D-Glucosamine 6-phosphate (R02060, EC 5.4.2.10). Catalysed by phosphoglucosamine mutase: glmM (SCD_n00926).
(3) alpha-D-Glucosamine 1-phosphate <=> N-Acetyl-alpha-D-glucosamine 1-phosphate. Acetyl-CoA + alpha-D-Glucosamine 1-phosphate <=> CoA + N-Acetyl-alpha-D-glucosamine 1-phosphate (R05332, EC 2.3.1.157). Catalysed by bifunctional UDP-N-acetylglucosamine pyrophosphorylase / glucosamine-1-phosphate N-acetyltransferase: SCD_n03018.
(4) N-Acetyl-alpha-D-glucosamine 1-phosphate <=> UDP-N-acetyl-alpha-D-glucosamine. UTP + N-Acetyl-alpha-D-glucosamine 1-phosphate <=> Diphosphate + UDP-N-acetyl-alpha-D-glucosamine (R00416, EC 2.7.7.23). Catalysed by bifunctional UDP-N-acetylglucosamine pyrophosphorylase / glucosamine-1-phosphate N-acetyltransferase: SCD_n03018.
(5) UDP-N-acetyl-alpha-D-glucosamine <=> UDP-N-acetyl-3-(1-carboxyvinyl)-D-glucosamine. Phosphoenolpyruvate + UDP-N-acetyl-alpha-D-glucosamine <=> UDP-N-acetyl-3-(1-carboxyvinyl)-D-glucosamine + Orthophosphate (R00660, EC 2.5.1.7). Catalysed by UDP-N-acetylglucosamine 1-carboxyvinyltransferase: murA (SCD_n00584).
(6) UDP-N-acetyl-3-(1-carboxyvinyl)-D-glucosamine <=> UDP-N-acetylmuramate. UDP-N-acetylmuramate + NAD+ <=> UDP-N-acetyl-3-(1-carboxyvinyl)-D-glucosamine + NADH + H+ (R03191, EC 1.3.1.98). Catalysed by UDP-N-acetylmuramate dehydrogenase: murB (SCD_n02483). Alternatively: UDP-N-acetylmuramate + NADP+ <=> UDP-N-acetyl-3-(1-carboxyvinyl)-D-glucosamine + NADPH + H+ (R03192, EC 1.3.1.98). Catalysed by UDP-N-acetylmuramate dehydrogenase: murB.

[Reaction sequence 19]
(1) Chorismate <=> Anthranilate. Chorismate + Ammonia <=> Anthranilate + Pyruvate + H2O (R00985, EC 4.1.3.27). Catalysed by anthranilate synthase component I: trpE (SCD_n02533); anthranilate synthase component II: SCD_n02532. Alternatively: Chorismate + L-Glutamine <=> Anthranilate + Pyruvate + L-Glutamate (R00986, EC 4.1.3.27). Catalysed by anthranilate synthase component I: trpE; anthranilate synthase component II: SCD_n02532.
(2) Anthranilate <=> N-(5-Phospho-D-ribosyl)anthranilate. N-(5-Phospho-D-ribosyl)anthranilate + Diphosphate <=> Anthranilate + 5-Phospho-alpha-D-ribose 1-diphosphate (R01073, EC 2.4.2.18). Catalysed by anthranilate phosphoribosyltransferase: SCD_n02530.
(3) N-(5-Phospho-D-ribosyl)anthranilate <=> 1-(2-Carboxyphenylamino)-1-deoxy-D-ribulose 5-phosphate (R03509, EC 5.3.1.24). Catalysed by phosphoribosylanthranilate isomerase: SCD_n00880.
(4) 1-(2-Carboxyphenylamino)-1-deoxy-D-ribulose 5-phosphate <=> Indoleglycerol phosphate. 1-(2-Carboxyphenylamino)-1-deoxy-D-ribulose 5-phosphate <=> Indoleglycerol phosphate + CO2 + H2O (R03508, EC 4.1.1.48). Catalysed by indole-3-glycerol phosphate synthase: SCD_n02529.
(5) Indoleglycerol phosphate <=> L-Tryptophan. L-Serine + Indoleglycerol phosphate <=> L-Tryptophan + D-Glyceraldehyde 3-phosphate + H2O (R02722, EC 4.2.1.20). Catalysed by tryptophan synthase alpha chain: SCD_n00884; tryptophan synthase beta chain: SCD_n00881; tryptophan synthase beta chain: SCD_n00399.

[Reaction sequence 20]
(1) Nitrate <=> Nitrite. Nitrite + Acceptor + H2O <=> Nitrate + Reduced acceptor (R00798, EC 1.7.99.-). Catalysed by nitrate reductase (cytochrome): napA (SCD_n00379); nitrate reductase (cytochrome), electron transfer subunit: napB (SCD_n00380).
Alternative to step 1: Nitrate <=> Nitrite. 2 Ferrocytochrome + Nitrate <=> 2 Ferricytochrome + Nitrite + H2O (R03071, EC 1.9.6.1). Catalysed by nitrate reductase (cytochrome): napA.
(2) Nitrite <=> Nitric oxide. Nitric oxide + H2O + Ferricytochrome c <=> Nitrite + Ferrocytochrome c + H+ (R00783, EC 1.7.2.1). Catalysed by nitrite reductase (NO-forming) / hydroxylamine reductase: napG (SCD_n00366), nirS (SCD_n02111). Alternatively: Nitric oxide + H2O + Oxidized azurin <=> Nitrite + Reduced azurin + H+ (R00785, EC 1.7.2.1). Catalysed by nitrite reductase (NO-forming) / hydroxylamine reductase: napG, nirS.
(3) Nitric oxide <=> Nitrous oxide. 2 Nitric oxide + 2 Ferrocytochrome c + 2 H+ <=> Nitrous oxide + 2 Ferricytochrome c + H2O (R00294, EC 1.7.2.5). Catalysed by nitric oxide reductase subunit C: norC (SCD_n00458); nitric oxide reductase subunit B: norB (SCD_n00457).
(4) Nitrous oxide <=> Nitrogen. Nitrogen + 2 Ferricytochrome c + H2O <=> Nitrous oxide + 2 Ferrocytochrome c + 2 H+ (R02804, EC 1.7.2.4). Catalysed by nitrous-oxide reductase: nosZ (SCD_n00349).

[Reaction sequence 21]
(1) D-Glucose 1-phosphate <=> ADP-glucose. ATP + D-Glucose 1-phosphate <=> Diphosphate + ADP-glucose (R00948, EC 2.7.7.27). Catalysed by glucose-1-phosphate adenylyltransferase: SCD_n01925, glgC (SCD_n01992), SCD_n02431.
(2) ADP-glucose <=> Amylose. ADP-glucose + Amylose <=> ADP + Amylose (R02421, EC 2.4.1.21). Catalysed by starch synthase: SCD_n01934.
(3) Amylose <=> Starch (R02110, EC 2.4.1.18). Catalysed by 1,4-alpha-glucan branching enzyme: SCD_n01926, SCD_n02426.
(4) Starch <=> Maltodextrin. Starch + n H2O <=> (n+1) Maltodextrin (R11261, EC 3.2.1.68). Catalysed by isoamylase: SCD_n02432.
(5) Maltodextrin <=> 1-alpha-D-[(1->4)-alpha-D-Glucosyl](n-1)-alpha-D-glucopyranoside (R01824, EC 5.4.99.15). Catalysed by (1->4)-alpha-D-glucan 1-alpha-D-glucosylmutase: SCD_n02434.
(6) 1-alpha-D-[(1->4)-alpha-D-Glucosyl](n-1)-alpha-D-glucopyranoside <=> alpha,alpha-Trehalose. 1-alpha-D-[(1->4)-alpha-D-Glucosyl](n-1)-alpha-D-glucopyranoside + H2O <=> alpha,alpha-Trehalose + Maltodextrin (R11256, EC 3.2.1.141). Catalysed by maltooligosyltrehalose trehalohydrolase: SCD_n02433.

[Reaction sequence 22]
(1) UDP <=> dUDP. Reaction R02018 (SCD_n01242, nrdA, SCD_n02087), as in step 7 of reaction sequence 12.
(2) dUDP <=> dUTP. Reaction R02331 (ndk), as in step 8 of reaction sequence 12.
(3) dUTP <=> dUMP. dUTP + H2O <=> dUMP + Diphosphate (R02100, EC 3.6.1.23). Catalysed by dUTP diphosphatase: dut (SCD_n00748).
(4) dUMP <=> dTMP. dUMP + 5,10-Methylenetetrahydrofolate <=> Dihydrofolate + dTMP (R02101, EC 2.1.1.45). Catalysed by thymidylate synthase: thyA (SCD_n01864).
(5) dTMP <=> dTDP. ATP + dTMP <=> ADP + dTDP (R02094, EC 2.7.4.9). Catalysed by dTMP kinase: SCD_n01527.
(6) dTDP <=> dTTP. ATP + dTDP <=> ADP + dTTP (R02093, EC 2.7.4.6). Catalysed by nucleoside-diphosphate kinase: ndk.

[Reaction sequence 23]
(1) L-Glutamate <=> N-Acetyl-L-glutamate. Acetyl-CoA + L-Glutamate <=> CoA + N-Acetyl-L-glutamate (R00259, EC 2.3.1.1). Catalysed by glutamate N-acetyltransferase / amino-acid N-acetyltransferase: SCD_n02472; amino-acid N-acetyltransferase: SCD_n02840.
(2) N-Acetyl-L-glutamate <=> N-Acetyl-L-glutamate 5-phosphate. ATP + N-Acetyl-L-glutamate <=> ADP + N-Acetyl-L-glutamate 5-phosphate (R02649, EC 2.7.2.8). Catalysed by acetylglutamate kinase: SCD_n00329.
(3) N-Acetyl-L-glutamate 5-phosphate <=> N-Acetyl-L-glutamate 5-semialdehyde. N-Acetyl-L-glutamate 5-semialdehyde + Orthophosphate + NADP+ <=> N-Acetyl-L-glutamate 5-phosphate + NADPH + H+ (R03443, EC 1.2.1.38). Catalysed by N-acetyl-gamma-glutamyl-phosphate reductase: argC (SCD_n02520).
(4) N-Acetyl-L-glutamate 5-semialdehyde <=> N-Acetylornithine. N-Acetylornithine + 2-Oxoglutarate <=> N-Acetyl-L-glutamate 5-semialdehyde + L-Glutamate (R02283, EC 2.6.1.11). Catalysed by acetylornithine/N-succinyldiaminopimelate aminotransferase: SCD_n02184.
(5) N-Acetylornithine <=> L-Ornithine. N-Acetylornithine + L-Glutamate <=> L-Ornithine + N-Acetyl-L-glutamate (R02282, EC 2.3.1.35). Catalysed by glutamate N-acetyltransferase / amino-acid N-acetyltransferase: SCD_n02472.

[Reaction sequence 24]
(1) IMP <=> Xanthosine 5'-phosphate. IMP + NAD+ + H2O <=> Xanthosine 5'-phosphate + NADH + H+ (R01130, EC 1.1.1.205). Catalysed by IMP dehydrogenase: SCD_n01280.
(2) Xanthosine 5'-phosphate <=> GMP. ATP + Xanthosine 5'-phosphate + Ammonia <=> AMP + Diphosphate + GMP (R01230, EC 6.3.5.2). Catalysed by GMP synthase (glutamine-hydrolysing): guaA (SCD_n01281). Alternatively: ATP + Xanthosine 5'-phosphate + L-Glutamine + H2O <=> AMP + Diphosphate + GMP + L-Glutamate (R01231, EC 6.3.5.2). Catalysed by GMP synthase (glutamine-hydrolysing): guaA.
(3) GMP <=> GDP. ATP + GMP <=> ADP + GDP (R00332, EC 2.7.4.8). Catalysed by guanylate kinase: gmk (SCD_n00513).
(4) GDP <=> GTP. ATP + GDP <=> ADP + GTP (R00330, EC 2.7.4.6). Catalysed by nucleoside-diphosphate kinase: ndk.

Name of this pathway: Metabolic pathways - Sulfuricella denitrificans
KEGG pathway sdr01100
